E. coli iJR904 (bioasp/meneco-pp): Murein Recycling
Organism: an organism or community that the file does not name
24 reactions.
The model file names no subsystems; reactions are grouped by the subsystem or pathway that their identifiers have in BiGG, VMH, KEGG or MetaCyc, so a group may be only a fragment of its pathway.

- ATP C10H12N5O13P3 [cytosol] + H2O [cytosol] + L-alanine-D-glutamate-meso-2,6-diaminoheptanedioate-D-alanine [periplasm] -> ADP C10H12N5O10P2 [cytosol] + L-alanine-D-glutamate-meso-2,6-diaminoheptanedioate-D-alanine [cytosol] + H+ [cytosol] + Phosphate [cytosol]. Tetrapeptide (LalaDgluMdapDala) transport via ABC system (periplasm), no gene assigned.
- L-alanine-D-glutamate-meso-2,6-diaminoheptanedioate-D-alanine + H2O -> L-alanine-D-glutamate-meso-2,6-diaminoheptanedioate + ala-D in the cytosol. Tetrapeptide L,D-carboxypeptidase, no gene assigned.
- L-alanine-D-glutamate-meso-2,6-diaminoheptanedioate + H2O -> L-alanine-D-glutamate + Meso-2,6-Diaminoheptanedioate in the cytosol. L-alanyl-gamma-D-glutamyl-meso-diaminopimelate hydrolase, no gene assigned.
- L-alanine-D-glutamate <-> L-alanine-L-glutamate in the cytosol. L-alanyl-gamma-glutamate epimerase (EC 5.1.1.20), no gene assigned.
- L-alanine-D-glutamate-meso-2,6-diaminoheptanedioate + ATP C10H12N5O13P3 + UDP-N-acetylmuramate -> ADP C10H12N5O10P2 + H+ + UDP-N-acetylmuramoyl-L-alanyl-D-gamma-glutamyl-meso-2,6-diaminopimelate + Phosphate in the cytosol. UDP-N-acetylmuramate:L-alanyl-gamma-D-glutamyl-meso-diaminopimelate ligase, no gene assigned.
- L-alanine-D-glutamate-meso-2,6-diaminoheptanedioate-D-alanine + ATP C10H12N5O13P3 + UDP-N-acetylmuramate -> ADP C10H12N5O10P2 + H+ + Phosphate + UDP-N-acetylmuramoyl-L-alanyl-D-gamma-glutamyl-meso-2,6-diaminopimelate-D-alanine in the cytosol. UDP-N-acetylmuramate:L-alanyl-gamma-D-glutamyl-meso-diaminopimelate-D-alanine ligase, no gene assigned.
- H2O + UDP-N-acetylmuramoyl-L-alanyl-D-gamma-glutamyl-meso-2,6-diaminopimelate-D-alanine -> UDP-N-acetylmuramoyl-L-alanyl-D-gamma-glutamyl-meso-2,6-diaminopimelate + ala-D in the cytosol. UDP-N-acetylmuramoyl-L-alanyl-D-gamma-glutamyl-meso-2,6-diaminopimelate-D-alanine L,D-carboxypeptidase, no gene assigned.
- N-Acetyl-D-glucosamine(anhydrous)N-Acetylmuramyl-tripeptide + H2O -> L-alanine-D-glutamate-meso-2,6-diaminoheptanedioate + N-Acetyl-D-glucosamine(anhydrous)N-Acetylmuramic acid in the cytosol. N-Acetyl-D-glucosamine(anhydrous)N-Acetylmuramyl-tripeptide amidase, no gene assigned.
- N-Acetyl-D-glucosamine(anhydrous)N-Acetylmuramic acid + H2O -> N-Acetyl-D-glucosamine + 1,6-anhydrous-N-Acetylmuramate in the cytosol. N-Acetyl-D-glucosamine(anhydrous)N-Acetylmuramyl beta -1,4-N-acetylglucosaminidase, no gene assigned.
- N-Acetyl-D-glucosamine + ATP C10H12N5O13P3 -> ADP C10H12N5O10P2 + H+ + N-Acetyl-D-glucosamine 6-phosphate in the cytosol. N-acetylglucosamine kinase (EC 2.7.1.59), no gene assigned.
- N-Acetyl-D-glucosamine(anhydrous)N-Acetylmuramyl-tetrapeptide + H2O -> N-Acetyl-D-glucosamine + 1,6-anhydrous-N-Acetylmuramyl-tetrapeptide in the cytosol. N-Acetyl-D-glucosamine(anhydrous)N-Acetylmuramyl-tetrapeptide beta -1,4-N-acetylglucosaminidase, no gene assigned.
- 1,6-anhydrous-N-Acetylmuramyl-tetrapeptide + H2O -> L-alanine-D-glutamate-meso-2,6-diaminoheptanedioate-D-alanine + 1,6-anhydrous-N-Acetylmuramate in the cytosol. Anhydrous-N-Acetylmuramyl-tetrapeptide amidase, no gene assigned.
- D-Alanyl-D-alanine + H2O -> 2 ala-D in the cytosol. D-alanine-D-alanine dipeptidase (EC 3.4.13.22), no gene assigned.
- 1,6-anhydrous-N-Acetylmuramyl-tripeptide + H2O -> L-alanine-D-glutamate-meso-2,6-diaminoheptanedioate + 1,6-anhydrous-N-Acetylmuramate in the cytosol. Anhydrous-N-Acetylmuramyl-tripeptide amidase, no gene assigned.
- H2O + Two disacharide linked murein units, pentapeptide crosslinked tetrapeptide (A2pm->D-ala) (middle of chain) -> Two linked disacharide pentapeptide and tetrapeptide murein units (uncrosslinked, middle of chain) in the periplasm. Murein D,D-endopeptidase (murein5px4p) (periplasm), no gene assigned.
- H2O + Two disacharide linked murein units, tripeptide crosslinked tripeptide (A2pm->A2pm) (middle of chain) -> Two linked disacharide tripeptide murein units (uncrosslinked, middle of chain) in the periplasm. Murein L,D-endopeptidase (murein3px3p) (periplasm), no gene assigned.
- Two linked disacharide tripeptide murein units (uncrosslinked, middle of chain) -> 2 N-Acetyl-D-glucosamine(anhydrous)N-Acetylmuramyl-tripeptide in the periplasm. Murein lytic transglycosylase (murein3p3p) (periplasm), no gene assigned.
- N-Acetyl-D-glucosamine(anhydrous)N-Acetylmuramyl-tripeptide + H2O -> L-alanine-D-glutamate-meso-2,6-diaminoheptanedioate + N-Acetyl-D-glucosamine(anhydrous)N-Acetylmuramic acid in the periplasm. N-Acetyl-D-glucosamine(anhydrous)N-Acetylmuramyl-tripeptide amidase (periplasm), no gene assigned.
- ATP C10H12N5O13P3 [cytosol] + H2O [cytosol] + L-alanine-D-glutamate-meso-2,6-diaminoheptanedioate [periplasm] -> ADP C10H12N5O10P2 [cytosol] + H+ [cytosol] + L-alanine-D-glutamate-meso-2,6-diaminoheptanedioate [cytosol] + Phosphate [cytosol]. Tripeptide (LalaDgluMdap) transport via ABC system (periplasm), no gene assigned.
- N-Acetyl-D-glucosamine(anhydrous)N-Acetylmuramic acid [periplasm] + H+ [periplasm] -> H+ [cytosol] + N-Acetyl-D-glucosamine(anhydrous)N-Acetylmuramic acid [cytosol]. GlcNAc-anhMurNAc transport in via proton symport (periplasm), no gene assigned.
- H2O + Two disacharide linked murein units, pentapeptide corsslinked tripeptide (A2pm->A2pm) (middle of chain) -> Two linked disacharide pentapeptide and tripeptide murein units (uncrosslinked, middle of chain) in the periplasm. Murein L,D-endopeptidase (murein5px3p) (periplasm), no gene assigned.
- Three disacharide linked murein units (tetrapeptide crosslinked tetrapeptide (A2pm->D-ala), one uncrosslinked tetrapaptide) (middle of chain) -> N-Acetyl-D-glucosamine(anhydrous)N-Acetylmuramyl-tetrapeptide + Two disacharide linked murein units, tetrapeptide corsslinked tetrapeptide (A2pm->D-ala) (middle of chain) in the periplasm. Murein lytic transglycosylase (murein4px4p4p) (periplasm), no gene assigned.
- H2O + Two disacharide linked murein units, tetrapeptide corsslinked tetrapeptide (A2pm->D-ala) (middle of chain) -> Two linked disacharide tetrapeptide murein units (uncrosslinked, middle of chain) in the periplasm. Murein D,D-endopeptidase (murein4px4p) (periplasm), no gene assigned.
- Two linked disacharide tetrapeptide murein units (uncrosslinked, middle of chain) -> 2 N-Acetyl-D-glucosamine(anhydrous)N-Acetylmuramyl-tetrapeptide in the periplasm. Murein lytic transglycosylase (murein4p4p) (periplasm), no gene assigned.